Quorum sensing - Shigella sp. PIB
KEGG pathway shig02024
Organism: Shigella sp. PIB (Prokaryotes > Bacteria > Enterobacteria > Shigella)
Projected from a reference pathway through KEGG orthologs, so not all of it need apply to this organism.
Only part of this genome's gene assignments is listed here.
Class: Cellular Processes > Cellular community - prokaryotes

Interactions and regulation (reference wiring, genes placed by orthology)
  qseC activates qseB, kdpE and glrR by phosphorylation.
  qseB induces expression of flhD and flhC.
  qseE activates glrR by phosphorylation.
  sdiA induces expression of gadC.
  crp induces expression of zur.

Genes
  ribA (LXH19_12310): GTP cyclohydrolase II [K01497; EC 3.5.4.25]
  aroF (LXH19_05795): 3-deoxy-7-phosphoheptulonate synthase [K01626; EC 2.5.1.54]
  aroH (LXH19_10445): 3-deoxy-7-phosphoheptulonate synthase [K01626; EC 2.5.1.54]
  aroG (LXH19_15120): 3-deoxy-7-phosphoheptulonate synthase [K01626; EC 2.5.1.54]
  trpE (LXH19_12400): anthranilate synthase component I [K01657; EC 4.1.3.27]
  fadD (LXH19_09930): long-chain-fatty-acid---CoA ligase [K01897; EC 6.2.1.3]
  livG (LXH19_01525): branched-chain amino acid transport system ATP-binding protein [K01995]
  livF (LXH19_01530): branched-chain amino acid transport system ATP-binding protein [K01996]
  livH (LXH19_01515): branched-chain amino acid transport system permease protein [K01997]
  livJ (LXH19_01500): branched-chain amino acid transport system substrate-binding protein [K01999]
  livK (LXH19_01510): branched-chain amino acid transport system substrate-binding protein [K01999]
  LXH19_11665: ABC transporter permease [K02053]
  flhC (LXH19_09485): flagellar transcriptional activator FlhC [K02402]
  flhD (LXH19_09480): flagellar transcriptional activator FlhD [K02403]
  secA (LXH19_18285): preprotein translocase subunit SecA [K03070; EC 7.4.2.8]
  secB (LXH19_00530): preprotein translocase subunit SecB [K03071]
  secE (LXH19_20945): preprotein translocase subunit SecE [K03073]
  secG (LXH19_02835): preprotein translocase subunit SecG [K03075]
  secY (LXH19_02250): preprotein translocase subunit SecY [K03076]
  ffh (LXH19_05750): signal recognition particle subunit SRP54 [K03106; EC 3.6.5.4]
  ftsY (LXH19_01480): fused signal recognition particle receptor [K03110]
  yajC (LXH19_16695): preprotein translocase subunit YajC [K03210]
  yidC (LXH19_22335): YidC/Oxa1 family membrane protein insertase [K03217]
  hfq (LXH19_19940): host factor-I protein [K03666]
  qseC (LXH19_03580): two-component system, OmpR family, sensor histidine kinase QseC [K07645; EC 2.7.13.3]
  qseB (LXH19_03585): two-component system, OmpR family, response regulator QseB [K07666]
  kdpE (LXH19_15455): two-component system, OmpR family, KDP operon response regulator KdpE [K07667]
  qseE (LXH19_06030): two-component system, NtrC family, sensor histidine kinase GlrK [K07711; EC 2.7.13.3]
  glrR (LXH19_06040): two-component system, NtrC family, response regulator GlrR [K07715]
  rcsA (LXH19_09205): LuxR family transcriptional regulator, capsular biosynthesis positive transcription factor [K07781]
  sdiA (LXH19_09365): LuxR family transcriptional regulator, quorum-sensing system regulator SdiA [K07782]
  lsrF (LXH19_11235): 3-hydroxy-5-phosphonooxypentane-2,4-dione thiolase [K08321; EC 2.3.1.245]
  zur (LXH19_20585): Fur family transcriptional regulator, zinc uptake regulator [K09823]
  lsrB (LXH19_11240): AI-2 transport system substrate-binding protein [K10555]
  lsrD (LXH19_11245): AI-2 transport system permease protein [K10557]
  lsrA (LXH19_11255): AI-2 transport system ATP-binding protein [K10558]
  oppF (LXH19_12495): oligopeptide transport system ATP-binding protein [K10823]
  crp (LXH19_01960): CRP/FNR family transcriptional regulator, cyclic AMP receptor protein [K10914]
  lsrK (LXH19_11265): autoinducer-2 kinase [K11216; EC 2.7.1.189]
  lsrG (LXH19_11230): (4S)-4-hydroxy-5-phosphonooxypentane-2,3-dione isomerase [K11530; EC 5.3.1.32]
  ribD (LXH19_16660): diaminohydroxyphosphoribosylaminopyrimidine deaminase / 5-amino-6-(5-phosphoribosylamino)uracil reductase [K11752; EC 3.5.4.26, 1.1.1.193]
  pdeR (LXH19_12260): c-di-GMP phosphodiesterase Gmr [K14051; EC 3.1.4.52]
  mppA (LXH19_12065): oligopeptide transport system substrate-binding protein [K15580]
  oppA (LXH19_12515): oligopeptide transport system substrate-binding protein [K15580]
  oppB (LXH19_12510): oligopeptide transport system permease protein [K15581]
  oppC (LXH19_12505): oligopeptide transport system permease protein [K15582]
  oppD (LXH19_12500): oligopeptide transport system ATP-binding protein [K15583]
  gadC (LXH19_11420): glutamate:GABA antiporter [K20265]
